Path2Models BMID000000142305: D-Glutamine and D-glutamate metabolism
Organism: [Eubacterium] cylindroides T2-87
5 reactions and 7 genes.
The model assigns no subsystems; reactions are grouped by the KEGG pathway of their KEGG reaction, so a group may be only a fragment of its pathway. Arrows are two-way because the pipeline did not curate directions.

reaction | equation | compartment | EC | gene rule | PMID
MNXR5205_i: UDP-N-acetylmuramoyl-L-alanine:D-glutamate ligase(ADP-forming) | H(+) + ADP + phosphate + UDP-N-acetylmuramoyl-L-alanyl-D-glutamate(4-) <=> UDP-N-acetylmuramoyl-L-alaninate(3-) + ATP + D-glutamate | intracellular | 6.3.2.9 | EC1_02350 | -
MNXR55986_i: UDP-N-acetylmuramate:L-alanine ligase (ADP-forming) | H(+) + UDP-N-acetylmuramoyl-L-alaninate(3-) + ADP + phosphate <=> ATP + L-alanine zwitterion + UDP-N-acetyl-alpha-D-muramate | intracellular | 6.3.2.8 | EC1_13210 | -
MNXR32746_i: L-Glutamine amidohydrolase | H2O + L-glutamine zwitterion <=> NH4(+) + L-glutamate | intracellular | 1.4.1.13, 1.4.7.1, 3.5.1.2, 3.5.1.38, 4.3.3.6, 6.3.5.4, 6.3.5.5 | EC1_02230 or EC1_12670 | -
MNXR33333_i: L-Glutamate:NADP+ oxidoreductase (deaminating) | H2O + NADP(+) + L-glutamate <=> H(+) + NH4(+) + 2-oxoglutarate + NADPH | intracellular | 1.4.1.13, 1.4.1.2, 1.4.1.3, 1.4.1.4 | EC1_02850 or EC1_02130 or EC1_12750 | -
MNXR32818_i: L-glutamate:NAD+ oxidoreductase (deaminating) | H2O + NAD(+) + L-glutamate <=> H(+) + NADH(2-) + NH4(+) + 2-oxoglutarate | intracellular | 1.4.1.2, 1.4.1.3, 1.4.1.4 | EC1_02850 or EC1_02130 or EC1_12750 | -